One subsystem of Path2Models BMID000000141002, a genome-scale metabolic model of Mycoplasma hyorhinis (strain HUB-1): 6 reactions and 10 genes.
The model assigns no subsystems; reactions are grouped by the KEGG pathway of their KEGG reaction, so a group may be only a fragment of its pathway. Arrows are two-way because the pipeline did not curate directions.

reaction | equation | compartment | EC | gene rule | PMID
Methylthioadenosine methylthioribohydrolase | adenine + 5-S-methyl-5-thio-alpha-D-ribofuranose <-> 5'-S-methyl-5'-thioadenosine + H2O | intracellular | 3.2.2.16, 3.2.2.9 | MHR_0295 or MetaCyc_GHIP_304_MONOMER | -
S-methyl-5'-thioadenosine:phosphate S-methyl-5-thio-alpha-D-ribosyl-transferase | adenine + S-methyl-5-thio-alpha-D-ribose 1-phosphate(2-) <-> 5'-S-methyl-5'-thioadenosine + phosphate | intracellular | 2.4.2.28 | MetaCyc_GHIP_304_MONOMER | -
ATP:L-methionine S-adenosyltransferase | H2O + ATP + L-methionine zwitterion <-> diphosphate(3-) + S-adenosyl-L-methionine + phosphate | intracellular | 2.5.1.6 | MHR_0252 or MetaCyc_GHIP_260_MONOMER | -
S-Adenosyl-L-methionine:DNA (cytosine-5-)-methyltransferase | H(+) + a DNA 5-methylcytosine + S-adenosyl-L-homocysteine <-> DNA-Cytosines + S-adenosyl-L-methionine | intracellular | 2.1.1.37 | MHR_0033 or MHR_0071 or MHR_0204 or MetaCyc_GHIP_209_MONOMER | -
S-Adenosyl-L-homocysteine homocysteinylribohydrolase | adenine + S-(5-deoxy-D-ribos-5-yl)-L-homocysteine zwitterion <-> S-adenosyl-L-homocysteine + H2O | intracellular | 3.2.2.9 | MHR_0295 | -
3-Mercaptolactate:NAD+ oxidoreductase | H(+) + NADH(2-) + 3-mercaptopyruvate <-> NAD(+) + 3-Mercaptolactate | intracellular | 1.1.1.27 | MHR_0023 or MHR_0431 | -

Subsystem: Cysteine and methionine metabolism